Generated by homology with MetaCyc database (JunGeng/Microbiota-D3): Reactions with no subsystem (part 1 of 2)
Organism: Bacteroides caccae
234 reactions and 257 genes.

1. 2,3-dihydroxy-isovalerate:NADP+ oxidoreductase (isomerizing);2,3-dihydroxy-isovalerate isomeroreductase (RXN-16061), EC 1.1.1.383
   (2R)-2,3-dihydroxy-3-methylbutanoate + NAD(P)+ <=> (S)-2-acetolactate + NADH-P-OR-NOP + H+  (system)
   Genes: WP_005678860.1

2. (2R)-3-sulfopyruvate dehydrogenase (RXN-15670), EC 1.1.1.375
   (2R)-3-sulfolactate + NAD(P)+ <=> 3-sulfopyruvate + NADH-P-OR-NOP + H+  (system)
   Genes: WP_005675563.1

3. L-2-hydroxycarboxylate dehydrogenase [NAD(P)+] (RXN-15632), EC 1.1.1.375
   (S)-2-Hydroxyacid + NAD(P)+ <=> 2-Oxo-carboxylates + NADH-P-OR-NOP + H+  (system)
   Genes: WP_005675563.1

4. malate dehydrogenase;S-malate dehydrogenase (RXN-10813), EC 1.1.1.299
   (S)-malate + NAD(P)+ <=> NADH-P-OR-NOP + oxaloacetate + H+  (system)
   Genes: WP_005675563.1

5. D-tartrate dehydratase (D--TARTRATE-DEHYDRATASE-RXN), EC 4.2.1.81
   D-tartrate <=> oxaloacetate + H2O  (system)
   Genes: WP_005678646.1

6. beta-1,4-D-mannosyl-N,N'-diacetylchitobiose phosphorylase (RXN-16018)
   beta-1,4-D-mannopyranosyl-beta-1,4-N-acetyl-D-glucosaminyl-beta-1,4-N-acetyl-D-glucosamine + phosphate <=> Chitobiose + alpha-D-mannose 1-phosphate  (system)
   Genes: WP_005681191.1
   Evidence: PMID 23943617

7. hydroxylamine reductase (HYDROXYLAMINE-REDUCTASE-RXN), EC 1.7.99.1
   A(H2) + hydroxylamine + H+ => ammonium + an oxidized electron carrier + H2O  (system)
   Genes: WP_005676119.1

8. galactoside-arabinose galactohydrolase (RXN0-7219)
   3-O-beta-D-galactopyranosyl-D-arabinose + H2O => aldehydo-D-arabinose + beta-D-galactopyranose  (system)
   Genes: WP_005676956.1 or WP_005679713.1 or WP_032855113.1 or WP_085962120.1 or WP_085962134.1

9. D-3,4-dihydroxybutanal reductase (RXN0-7154), EC 1.1.1.2
   (3R)-3,4-dihydroxybutanal + NADPH + H+ => 1,3,4-butanetriol + NADP+  (system)
   Genes: WP_005675665.1

10. tRNA threonylcarbamoyladenosine dehydratase (RXN0-7115)
   ATP + N6-L-threonylcarbamoyladenine37-tRNAs => ADP + Cyclic-N6-threonylcarbamoyl-A37-tRNAs + H+ + phosphate  (system)
   Genes: WP_005682232.1

11. protein-lysine deacetylase (RXN0-7078)
   CPD3O-0 + NAD+ + H2O => 2''-O-acetyl-ADP-ribose + nicotinamide + Protein-L-lysine  (system)
   Genes: WP_005676657.1

12. 23S rRNA m7G2069 methyltransferase (RXN0-6950), EC 2.1.1.264
   23S-rRNA-guanine-2069 + S-Adenosyl-L-methionine => 23S-rRNA-N7-methylguanine-2069 + S-adenosyl-L-homocysteine  (system)
   Genes: WP_005676873.1

13. glycerol-2-phosphate phosphatase;glycerol-2-phosphatase (GLYCEROL-2-PHOSPHATASE-RXN), EC 3.1.3.19
   glycerol 2-phosphate + H2O => glycerol + phosphate  (system)
   Genes: WP_005675287.1

14. (S)-NADHX dehydratase (RXN0-6727), EC 4.2.1.136
   ADP + (S)-NADHX => AMP + NADH + H+ + phosphate  (system)
   Genes: WP_005679365.1
   Evidence: PMID 21994945

15. inosine triphosphate pyrophosphatase (RXN0-6382), EC 3.6.1.66, 3.6.1.9
   ITP + H2O => IMP + diphosphate + H+  (system)
   Genes: WP_032855091.1

16. GTPase;GTP triphosphatase;GTP phosphatase;GTP phosphohydrolase;GTPase, ribosome-stimulated (RXN0-5462), EC 3.6.5.1, 3.6.5.2, 3.6.5.3, 3.6.5.4, 3.6.5.5, 3.6.5.6, 3.6.1.15
   GTP + H2O => GDP + H+ + phosphate  (system)
   Genes: WP_005675329.1 or WP_005675411.1 or WP_005675421.1 or WP_005676190.1 or WP_005678644.1 or WP_005679109.1 or WP_005679111.1 or WP_005682624.1 or WP_032855132.1

17. sucrose kinase (RXN-15343)
   ATP + sucrose <=> ADP + sucrose 6G-phosphate + H+  (system)
   Genes: WP_005676781.1 or WP_005679241.1
   Evidence: PMID 21931163

18. L-glyceraldehyde 3-phosphate reductase (RXN0-5410)
   L-glyceraldehyde 3-phosphate + NADPH + H+ => sn-glycerol 3-phosphate + NADP+  (system)
   Genes: WP_005675466.1

19. beta-galactosidase (RXN0-5363)
   alpha-lactose <=> allolactose  (system)
   Genes: WP_005676956.1 or WP_005679713.1 or WP_032855113.1 or WP_085962120.1 or WP_085962134.1

20. allothreonine acetaldehyde-lyase (glycine-forming) (RXN0-5234)
   ALLO-THR => acetaldehyde + glycine  (system)
   Genes: WP_005676072.1

21. 3-hydroxyhexadecanoyl-CoA:glycine 3-hydroxyhexadecanoyltransferase (RXN-19519)
   3-hydroxyhexadecanoyl-CoA + glycine => CoA + commendamide + H+  (system)
   Genes: WP_005679290.1

22. beta-1,6-galactofuranosyltransferase (RXN0-5210)
   octyl alpha-D-glucopyranoside + UDP-alpha-D-galactofuranose => octyl beta-1,6-D-galactofuranosyl-alpha-D-glucopyranoside + H+ + UDP  (system)
   Genes: WP_005676995.1

23. Ap3A synthetase (RXN0-5209)
   ADP + ATP + H+ => bis(5'-adenosyl) triphosphate + diphosphate  (system)
   Genes: WP_005678816.1

24. Ap4A synthetase (RXN0-5208)
   2 ATP + H+ => bis(5'-adenosyl) tetraphosphate + diphosphate  (system)
   Genes: WP_005678816.1

25. murein hydrolase (RXN0-5190)
   Peptidoglycan-dimer => GlcNAc-1-6-anhydro-MurNAc-pentapeptide + NAcMur-Peptide-NAcGlc-Undecaprenols  (system)
   Genes: WP_005677160.1 or WP_005679717.1 or WP_005680524.1

26. D-Ala-D-Ala carboxypeptidase;DD carboxypeptidase;D,D-carboxypeptidase (3.4.16.4-RXN), EC 3.4.16.4
   NAcMur-Peptide-NAcGlc-Undecaprenols + H2O => D-alanine + NAcMur-4Peptide-NAcGlc-Undecaprenols  (system)
   Genes: WP_005675582.1

27. D-alanine transaminase (RXN0-5240)
   D-alanine + pyridoxal 5'-phosphate <=> pyridoxamine 5'-phosphate + pyruvate  (system)
   Genes: WP_005676072.1

28. 3 methyl-adenine DNA glycosylase (RXN0-5189), EC 3.2.2.20
   DNA-3-methyladenines + H2O => 3-methyladenine + DNA with removed adenine mismatch leaving an AP site  (system)
   Genes: WP_005679298.1

29. dTTP pyrophosphatase;dTTP pyrophosphohydrolase (RXN0-5107), EC 3.6.1.9
   dTTP + H2O => diphosphate + H+ + dTMP  (system)
   Genes: WP_032855328.1

30. aminopeptidase (RXN0-5052)
   Aminopeptidase-Substrates + H2O => Amino-Acids-20 + 2 H+ + C-terminal proteinogenic amino-acid residue  (system)
   Genes: WP_005679541.1

31. NADH pyrophosphatase (RXN0-4401), EC 3.6.1.22
   NADH + H2O => AMP + reduced beta-nicotinamide D-ribonucleotide + 2 H+  (system)
   Genes: WP_005678587.1

32. 1-deoxy-D-xylulose kinase (RXN0-382)
   ATP + 1-deoxy-D-xylulose => ADP + 1-deoxy-D-xylulose 5-phosphate + H+  (system)
   Genes: WP_005675919.1

33. peptidoglycan DD-endopeptidase MepM;murein DD-endopeptidase;peptidoglycan DD-endopeptidase MepH;meso-diaminopimelic acid-D-alanyl endopeptidase (RXN0-3461)
   CPD0-1181 + H2O => CPD0-1182 + CPD0-1183  (system)
   Genes: WP_005677425.1

34. L,D-transpeptidase (RXN0-5402)
   CPD0-1182 + CPD0-1183 => CPD0-1185 + D-alanine + H+  (system)
   Genes: WP_005677477.1

35. serine endoprotease (RXN0-3182)
   General-Protein-Substrates + H2O => 2 H+ + 2 C-terminal proteinogenic amino-acid residue  (system)
   Genes: WP_005678199.1

36. fructose-6-phosphate aldolase (RXN0-313)
   beta-D-fructofuranose 6-phosphate <=> dihydroxyacetone + D-glyceraldehyde 3-phosphate  (system)
   Genes: WP_005678473.1

37. cysteine sulfinate desulfinase (RXN0-279)
   3-sulfino-L-alanine + H2O => L-alanine + H+ + sulfite  (system)
   Genes: WP_005679229.1

38. uracil-DNA glycosylase (RXN0-2584), EC 3.2.2.27
   2'-deoxyuridine in DNA + H2O => DNA with removed adenine mismatch leaving an AP site + uracil  (system)
   Genes: WP_005678751.1 or WP_005679495.1

39. xanthosine triphosphate pyrophosphatase (RXN0-1603), EC 3.6.1.66
   H2O + XTP => diphosphate + H+ + XMP  (system)
   Genes: WP_032855091.1

40. xanthosine-5'-phosphate:ammonia ligase (AMP-forming) (GMP-SYN-NH3-RXN)
   ammonium + ATP + XMP => AMP + GMP + diphosphate + 2 H+  (system)
   Genes: WP_005677384.1 or WP_005678215.1

41. deoxyinosine triphosphate pyrophosphatase (RXN0-1602), EC 3.6.1.66
   dITP + H2O => dIMP + diphosphate + H+  (system)
   Genes: WP_032855091.1

42. protein-glutamine N-methyltransferase (RXN0-1241), EC 2.1.1.298
   -Gln- + S-Adenosyl-L-methionine => S-adenosyl-L-homocysteine + H+ + N(5)-methyl-L-glutamine residue  (system)
   Genes: WP_005679010.1

43. dGTP triphosphohydrolase (DGTPTRIPHYDRO-RXN), EC 3.1.5.1
   dGTP + H2O => 2'-deoxyguanosine + triphosphate + H+  (system)
   Genes: WP_032838457.1

44. cytidine kinase (CYTIDINEKIN-RXN), EC 2.7.1.213
   cytidine + GTP => CMP + GDP + H+  (system)
   Genes: WP_032838031.1

45. N-succinylornithine carbamoyltransferase (RXN-9778), EC 2.1.3.11
   carbamoyl phosphate + N2-succinyl-L-ornithine <=> N-succinyl-L-citrulline + H+ + phosphate  (system)
   Genes: WP_005678996.1

46. L-aspartate oxidase (RXN-9772)
   fumarate + L-aspartate => 2-iminosuccinate + H+ + succinate  (system)
   Genes: WP_005676806.1

47. D-fructuronate reductase (RXN-14368)
   (2S,3S,4S)-2,3,4,6-tetrahydroxy-5-oxohexanoate + NADPH + H+ => D-mannonate + NADP+  (system)
   Genes: WP_005678019.1
   Evidence: PMID 22925190

48. D-gluconate 5-dehydrogenase;5-dehydro-D-gluconate reductase (RXN-14367)
   5-dehydro-D-gluconate + NADPH + H+ => D-gluconate + NADP+  (system)
   Genes: WP_005678019.1
   Evidence: PMID 7751271

49. AMP kinase (GTP) (RXN-14074), EC 2.7.4.4
   AMP + GTP => ADP + GDP  (system)
   Genes: WP_005679368.1
   Evidence: PMID 8650159

50. hydroperoxylinolenate reductase (RXN-13945)
   13(S)-HPOTE + NADPH + H+ => 13(S)-HOT + NADP+ + H2O  (system)
   Genes: WP_005677121.1
   Evidence: PMID 11418106

51. ATPase;ATP phosphatase;ATP triphosphatase (ATPASE-RXN), EC 3.6.1.15, 3.6.1.3
   ATP + H2O => ADP + H+ + phosphate  (system)
   Genes: WP_005676725.1

52. arachidonate:CoA ligase (AMP-forming) (ARACHIDONATE--COA-LIGASE-RXN), EC 6.2.1.15
   arachidonate + ATP + CoA => AMP + arachidonoyl-CoA + diphosphate  (system)
   Genes: WP_005676424.1

53. alpha fucosidase;alpha-fucosidase (ALPHA-L-FUCOSIDASE-RXN), EC 3.2.1.51
   alpha-L-fucoside + H2O => Alcohols + L-Fucose  (system)
   Genes: WP_005676756.1 or WP_005678331.1 or WP_005678484.1 or WP_005679074.1

54. alpha-D-galactoside:lactose galactosyltransferase (RXN-17829)
   Alpha-D-Galactosides + LACT <=> Alcohols + globotriose  (system)
   Genes: WP_005677005.1
   Evidence: PMID 27020280

55. N-acetylhexosamine kinase (RXN-9297), EC 2.7.1.162
   ATP + N-acetyl-D-hexosamines <=> ADP + N-acetyl-a-D-hexosamine-1-phosphates + H+  (system)
   Genes: WP_005677328.1

56. 11-cis-retinol dehydrogenase (RXN-13363)
   11-cis-retinol + NADP+ <=> 11-cis-retinal + NADPH + H+  (system)
   Genes: WP_005678867.1
   Evidence: PMID 12226107

57. NADPHX epimerase (RXN-13142), EC 5.1.99.6
   (R)-NADPHX => (S)-NADPHX  (system)
   Genes: WP_005679365.1
   Evidence: PMID 21994945

58. (S)-NADPHX dehydratase (RXN-13141), EC 4.2.1.136
   ADP + (S)-NADPHX => AMP + NADPH + H+ + phosphate  (system)
   Genes: WP_005679365.1
   Evidence: PMID 21994945

59. pyruvate formate lyase activating enzyme;Pfl-activating enzyme (TDCEACT-RXN), EC 1.97.1.4
   -Gly- + Reduced-flavodoxins + S-Adenosyl-L-methionine => 5'-deoxyadenosine + FMNH + -Gly(.)- + L-methionine + H+  (system)
   Genes: WP_032837624.1

60. UMP phosphatase;5'-nucleotidase;ribonucleoside monophosphate phosphohydrolase;nucleoside 5'-monophosphate phosphatase;5'-ribonucleotidase;pyrimidine nucleotidase (5-NUCLEOTID-RXN), EC 3.1.3.5
   Ribonucleoside-Monophosphates + H2O => phosphate + Ribonucleosides  (system)
   Genes: WP_005675581.1

61. L-serine dehydratase;L-serine ammonia-lyase;serine deaminase;L-serine deaminase (4.3.1.17-RXN), EC 4.3.1.17
   L-serine => ammonium + pyruvate  (system)
   Genes: WP_005677626.1

62. DNA-AP site lyase (4.2.99.18-RXN), EC 4.2.99.18
   DNA containing an apurinic/apyrimidinic site => 3-terminal-unsaturated-sugars + 5-Phospho-terminated-DNAs + H+  (system)
   Genes: WP_005678424.1

63. DNA ligase (DNA-LIGASE-NAD+-RXN), EC 6.5.1.6, 6.5.1.2
   3-Hydroxy-Terminated-DNAs + 5-Phospho-terminated-DNAs + NAD+ => AMP + DNA-N + beta-nicotinamide D-ribonucleotide + H+  (system)
   Genes: WP_005675819.1

64. lipoyl-protein ligase (RXN0-1138)
   Gcv-H + Lipoyl-ACP => Acyl carrier protein + PROTEIN-LIPOYLLYSINE + H+  (system)
   Genes: WP_005676309.1

65. palmitatemdash[acyl-carrier-protein] ligase (RXN-13267), EC 6.2.1.20
   Acyl carrier protein + ATP + palmitate => AMP + diphosphate + Palmitoyl-ACP  (system)
   Genes: WP_005679312.1
   Evidence: PMID 794875

66. lauratemdash[acyl-carrier-protein] ligase (RXN-13264), EC 6.2.1.47
   Acyl carrier protein + ATP + laurate => AMP + Dodecanoyl-ACP + diphosphate  (system)
   Genes: WP_005679312.1
   Evidence: PMID 794875

67. myristatemdash[acyl-carrier-protein] ligase (RXN-13266), EC 6.2.1.20
   Acyl carrier protein + ATP + myristate => AMP + Myristoyl-ACP + diphosphate  (system)
   Genes: WP_005679312.1
   Evidence: PMID 794875

68. ribonucleoside-diphosphate reductase;ribonucleoside diphosphate reductase;ribonucleotide-diphosphate reductase (RIBONUCLEOSIDE-DIP-REDUCTI-RXN), EC 1.17.4.1
   Red-Thioredoxin + Ribonucleoside-Diphosphates => 2'-deoxyribonucleoside diphosphate + Ox-Thioredoxin + H2O  (system)
   Genes: WP_005682664.1

69. protein-methionine-S-oxide reductase (RXN-8668), EC 1.8.4.11
   (2S)-2-amino-4-[(S)-methylsulfinyl]butanoic acid residue + Red-Thioredoxin => Ox-Thioredoxin + Protein-L-methionine + H2O  (system)
   Genes: WP_005675569.1

70. 3'(2'),5'-bisphosphate nucleotidase (325-BISPHOSPHATE-NUCLEOTIDASE-RXN), EC 3.1.3.7
   adenosine 3',5'-bisphosphate + H2O => AMP + phosphate  (system)
   Genes: WP_085962126.1

71. methionine aminopeptidase (3.4.11.18-RXN), EC 3.4.11.18
   Protein-With-N-Terminal-Met + H2O => L-methionine + N-Terminal amino acid  (system)
   Genes: WP_005675442.1 or WP_005676180.1

72. peptide deformylase (3.5.1.88-RXN), EC 3.5.1.88
   (2S)-2-(formylamino)-4-(methylthio)butanoyl + H2O => formate + (2S)-2-ammonio-4-(methylsulfanyl)butanoyl  (system)
   Genes: WP_005677893.1

73. succinate:L-aspartate antiporter;L-aspartate:succinate antiporter (TRANS-RXN-106A)
   <=>
   Genes: WP_005675389.1

74. N-acetylmuramoyl-L-alanine amidase;N-acetylmuramyl-L-alanine amidase (3.4.24.32-RXN), EC 3.5.1.28, 3.4.24.32
   Peptidoglycans + H2O => ditrans,octacis-undecaprenyldiphospho-N-acetyl-(N-acetylglucosaminyl)muramate + CPD-17583  (system)
   Genes: WP_005678740.1
   Evidence: PMID 6126517, 5777325, 809432, 803507

75. peptidyl-dipeptidase (3.4.15.5-RXN), EC 3.4.15.5
   Peptidyl-Dipeptidase-Dcp-Substrates + H2O => DIPEPTIDES + C-terminal proteinogenic amino-acid residue  (system)
   Genes: WP_085962096.1

76. nonspecific dipeptidase (3.4.13.18-RXN), EC 3.4.13.18
   DIPEPTIDES + H2O => 2 Amino-Acids-20  (system)
   Genes: WP_005678488.1 or WP_005679876.1

77. Xaa-Pro dipeptidase (3.4.13.9-RXN), EC 3.4.13.9
   Dipeptides-With-Proline-Carboxy + H2O => Amino-Acids-20 + L-proline  (system)
   Genes: WP_005675551.1

78. tripeptide aminopeptidase (3.4.11.4-RXN), EC 3.4.11.4
   L-amino acid tripeptide zwitterion + H2O => Amino-Acids-20 + DIPEPTIDES  (system)
   Genes: WP_005677554.1

79. lipoate-apo-GcvH protein ligase;lipoate:protein ligase (RXN0-1141), EC 6.3.1.20
   ATP + Gcv-H + (R)-lipoate => AMP + diphosphate + PROTEIN-LIPOYLLYSINE + H+  (system)
   Genes: WP_005677835.1

80. alpha-L-rhamnosidase (3.2.1.40-RXN), EC 3.2.1.40
   6-deoxy-alpha-L-mannopyranoside + H2O => beta-L-rhamnopyranose + Non-Rhamonsylated-Rhamnosyl-Acceptors  (system)
   Genes: WP_032855333.1

81. beta-galactosidase (3.2.1.23-RXN), EC 3.2.1.23
   Beta-D-Galactosides + H2O => Galactose + Non-Galactosylated-Galactose-Acceptors  (system)
   Genes: WP_005675478.1 or WP_005677497.1

82. beta-glucosidase;beta-D-glucoside glucohydrolase (3.2.1.21-RXN), EC 3.2.1.21
   Beta-D-glucosides + H2O => D-Glucose + Non-Glucosylated-Glucose-Acceptors  (system)
   Genes: WP_004323718.1 or WP_005676716.1 or WP_005678460.1 or WP_005679332.1 or WP_005679392.1 or WP_005679407.1 or WP_096037496.1

83. peroxiredoxin;lipid hydroperoxide peroxidase;thiol peroxidase (RXN0-5468), EC 1.11.1.15
   Alkyl-Hydro-Peroxides + Red-Thioredoxin => Alcohols + Ox-Thioredoxin + H2O  (system)
   Genes: WP_004312515.1 or WP_005678174.1
   Evidence: PMID 12033427

84. N-acetylphosphatidylethanolamine-hydrolysing phospholipase (RXN-12116), EC 3.1.4.54
   N-Acylphosphatidylethanolamines + H2O => 1-acyl-2-hexadecenoyl-sn-glycero-3-phosphate + N-Acylethanolamines + H+  (system)
   Genes: WP_032837671.1

85. methionine-S-sulfoxide reductase;methionine sulfoxide reductase (1.8.4.13-RXN), EC 1.8.4.13
   L-methionine-(S)-S-oxide + Red-Thioredoxin => L-methionine + Ox-Thioredoxin + H2O  (system)
   Genes: WP_005675569.1

86. chondroitin N-acetylgalactosamine-6-sulfatase (3.1.6.4-RXN), EC 3.1.6.4
   Chondroitin-GalNAc-6S + H2O => Chondroitin-N-acetyl-galactosamines + H+ + sulfate  (system)
   Genes: WP_005676792.1 or WP_005676795.1 or WP_005676798.1 or WP_005679543.1 or WP_022043227.1

87. alpha-galactosidase (RXN-12088), EC 3.2.1.22
   Alpha-D-Galactosides + H2O => alpha-D-galactopyranose + Non-Galactosylated-Galactose-Acceptors  (system)
   Genes: WP_005676781.1 or WP_005679241.1

88. UDP-N-acetylmuramoyl-L-alanyl-D-glutamate--D-lysine ligase (RXN-12042), EC 6.3.2.37
   ATP + D-lysine + UDP-N-acetyl-alpha-D-muramoyl-L-alanyl-D-glutamate => ADP + UDP-N-acetyl-alpha-D-muramoyl-L-alanyl-gamma-D-glutamyl-Nepsilon-D-lysine + H+ + phosphate  (system)
   Genes: WP_005679282.1

89. histone acetyltransferase (HISTONE-ACETYLTRANSFERASE-RXN), EC 2.3.1.48
   acetyl-CoA + 3-methylcrotonoyl-CoA-carboxylase-lysine => CoA + CPD3O-0 + H+  (system)
   Genes: WP_005679381.1

90. [protein]-3-O-(N-acetyl-D-glucosaminyl)-L-serine O-N-acetyl-alpha-D-glucosaminase (RXN-11892), EC 3.2.1.169
   Protein-N-acetyl-D-glucosamin-L-serine + H2O => N-acetyl-alpha-D-glucosamine + Protein-L-serines  (system)
   Genes: WP_005679381.1

91. [protein]-3-O-(N-acetyl-D-glucosaminyl)-L-threonine O-N-acetyl-alpha-D-glucosaminase (RXN-11891), EC 3.2.1.169
   O-(N-acetyl-beta-D-glucosaminyl)-L-threonine residue + H2O => N-acetyl-alpha-D-glucosamine + -Thr-  (system)
   Genes: WP_005679381.1

92. flavin transferase (RXN-14461), EC 2.7.1.180
   FAD + -Thr- => AMP + Protein-flavinated-threonines  (system)
   Genes: WP_005677540.1
   Evidence: PMID 23558683

93. 23S rRNA pseudouridine746 synthase (RXN-11843), EC 5.4.99.29
   23S-rRNA-uridine746 => 23S-rRNA-pseudouridine746  (system)
   Genes: WP_005677505.1

94. tRNA pseudouridine32 synthase (RXN-11842), EC 5.4.99.28
   Uridine32-in-tRNA => a pseudouridine32 in tRNA  (system)
   Genes: WP_005677505.1

95. tRNA pseudouridine55 synthase (RXN-11839), EC 5.4.99.25
   a tRNA uridine55 => a pseudouridine55 in tRNA  (system)
   Genes: WP_005676819.1

96. 23S rRNA pseudouridine1911/1915/1917 synthase (RXN-11837), EC 5.4.99.23
   23S-rRNA-uridine1911-1915-1917 => 23S-rRNA-pseudouridine1911-1915-1917  (system)
   Genes: WP_005676176.1 or WP_005678987.1

97. 23S rRNA pseudouridine2604 synthase (RXN-11835), EC 5.4.99.21
   23S-rRNA-uridine2604 => 23S-rRNA-pseudouridine2604  (system)
   Genes: WP_005679147.1

98. tyrosine kinase;tyrosine-protein kinase;protein-tyrosine kinase (2.7.10.1-RXN), EC 2.7.10.2, 2.7.12.1, 2.7.10.1
   ATP + Protein-Tyrosines => ADP + H+ + L-tyrosine-phosphate residue  (system)
   Genes: WP_005675712.1 or WP_005678807.1

99. bactoprenyl glucosyl transferase (2.4.1.78-RXN), EC 2.4.1.78
   UDP-alpha-D-glucose + di-trans,octa-cis-undecaprenyl phosphate => beta-D-glucosyl-1-phosphoundecaprenol + UDP  (system)
   Genes: WP_005677021.1 or WP_005677034.1

100. methionine sulfoxide reductase;methionine-(R)-sulfoxide reductase (1.8.4.14-RXN), EC 1.8.4.14
   L-methionine-(R)-S-oxide + Red-Thioredoxin => L-methionine + Ox-Thioredoxin + H2O  (system)
   Genes: WP_005678322.1

101. keratan galactose-6-sulfatase (RXN-11568), EC 3.1.6.4
   Keratan-Gal-6S + H2O => Keratan-galactose + H+ + sulfate  (system)
   Genes: WP_005676792.1 or WP_005676795.1 or WP_005676798.1 or WP_005679543.1 or WP_022043227.1

102. geranylfarnesyl diphosphate synthase (RXN-11458)
   3 isopentenyl diphosphate + geranylgeranyl diphosphate => all-trans-heptaprenyl diphosphate + 3 diphosphate  (system)
   Genes: WP_005676880.1

103. peptidyl-tRNA hydrolase (AMINOCYL-TRNA-HYDROLASE-RXN), EC 3.1.1.29
   N-Substituted-Aminoacyl-tRNA + H2O => N-Substituted-Amino-Acids + H+ + an uncharged tRNA  (system)
   Genes: WP_032838006.1

104. tRNA (guanine37-N1)-methyltransferase;tRNA m1G37 methyltransferase (RXN-12458), EC 2.1.1.228
   Guanine37-in-tRNA + S-Adenosyl-L-methionine => S-adenosyl-L-homocysteine + H+ + an N1-methylguanine37 in tRNA  (system)
   Genes: WP_005675820.1

105. tRNA pseudouridine38-40 synthase (TRNA-PSEUDOURIDINE-SYNTHASE-I-RXN), EC 5.4.99.12
   a tRNA uridine38-40 => a pseudouridine38-40 in tRNA  (system)
   Genes: WP_032855117.1

106. tRNA-dihydrouridine synthase;tRNA-dihydrouridine16 synthase (RXN0-1281)
   NADPH + H+ + a tRNA containing uridine => NADP+ + a tRNA containing 5,6-dihydrouridine  (system)
   Genes: WP_005676711.1
   Evidence: PMID 11983710

107. D-aminoacyl-tRNA deacylase (RXN-15041), EC 3.1.1.96
   D-aminoacyl-tRNAs + H2O => D-Amino-Acids + H+ + an uncharged tRNA  (system)
   Genes: WP_005676885.1